One subsystem of AGORA2 Acinetobacter baumannii AB TG2028, a genome-scale metabolic model of Acinetobacter baumannii AB TG2028, version 2.01: 3 reactions and 2 genes.

reaction | equation | compartment | EC | gene rule | PMID
Dimethylallyltranstransferase | Dimethylallyl diphosphate + Isopentenyl diphosphate → Geranyl diphosphate + Diphosphate | cytosol | 2.5.1.1 | unknown gene and B775_RS0117790 and unknown genes | -
Geranyltranstransferase | Geranyl diphosphate + Isopentenyl diphosphate → Farnesyl diphosphate + Diphosphate | cytosol | 2.5.1.10 | unknown genes and B775_RS0117790 and unknown gene | -
Farnesyltranstransferase (Trans, Trans, Cis-Geranylgeranyl Diphosphate-Generating) | Farnesyl diphosphate + Isopentenyl diphosphate → Diphosphate + trans,trans,cis-Geranylgeranyl diphosphate | cytosol | 2.5.1.- | B775_RS0115875 | -

Genes: B775_RS0117790, B775_RS0115875

Subsystem: Cholesterol metabolism